# Biosynthesis of amino acids - Pandoraea oxalativorans
KEGG pathway pox01230
Organism: Pandoraea oxalativorans (Prokaryotes > Bacteria > Betaproteobacteria > Pandoraea)
Derived from the reference map by orthology, which does not show that the pathway is active here.
Class: Pathway map

Valine/isoleucine biosynthesis, pyruvate => valine / 2-oxobutanoate => isoleucine (module M00019, complete in this genome)
1. Pyruvate => (S)-2-Acetolactate. (S)-2-Acetolactate + CO2 <=> 2 Pyruvate (R00226, EC 2.2.1.6). Catalysed by acetolactate synthase I/II/III large subunit: MB84_10425, MB84_18115, MB84_19475; acetolactate synthase I/III small subunit: MB84_19470.
2. (S)-2-Acetolactate <=> 3-Hydroxy-3-methyl-2-oxobutanoic acid (R05071, EC 1.1.1.86). Catalysed by ketol-acid reductoisomerase: MB84_19465.
3. 3-Hydroxy-3-methyl-2-oxobutanoic acid => (R)-2,3-Dihydroxy-3-methylbutanoate. (R)-2,3-Dihydroxy-3-methylbutanoate + NADP+ <=> 3-Hydroxy-3-methyl-2-oxobutanoic acid + NADPH + H+ (R04440, EC 1.1.1.86). Catalysed by ketol-acid reductoisomerase: MB84_19465.
  Alternative to steps 2-3: (S)-2-Acetolactate => (R)-2,3-Dihydroxy-3-methylbutanoate. (R)-2,3-Dihydroxy-3-methylbutanoate + NADP+ <=> (S)-2-Acetolactate + NADPH + H+ (R04439, EC 1.1.1.86). Catalysed by ketol-acid reductoisomerase: MB84_19465.
4. (R)-2,3-Dihydroxy-3-methylbutanoate => 3-Methyl-2-oxobutanoic acid. (R)-2,3-Dihydroxy-3-methylbutanoate <=> 3-Methyl-2-oxobutanoic acid + H2O (R04441, EC 4.2.1.9). Catalysed by dihydroxy-acid dehydratase: MB84_10675, MB84_10680, MB84_20520.
5. 3-Methyl-2-oxobutanoic acid <=> L-Valine. L-Valine + 2-Oxoglutarate <=> 3-Methyl-2-oxobutanoic acid + L-Glutamate (R01214, EC 2.6.1.42). Catalysed by branched-chain amino acid aminotransferase: MB84_07800.
6. New starting compound: 2-Oxobutanoate => (S)-2-Aceto-2-hydroxybutanoate. Pyruvate + 2-Oxobutanoate <=> (S)-2-Aceto-2-hydroxybutanoate + CO2 (R08648, EC 2.2.1.6). Catalysed by acetolactate synthase I/II/III large subunit: MB84_10425, MB84_18115, MB84_19475; acetolactate synthase I/III small subunit: MB84_19470.
7. (S)-2-Aceto-2-hydroxybutanoate <=> (R)-3-Hydroxy-3-methyl-2-oxopentanoate (R05069, EC 1.1.1.86). Catalysed by ketol-acid reductoisomerase: MB84_19465.
8. (R)-3-Hydroxy-3-methyl-2-oxopentanoate => (R)-2,3-Dihydroxy-3-methylpentanoate. (R)-2,3-Dihydroxy-3-methylpentanoate + NADP+ <=> (R)-3-Hydroxy-3-methyl-2-oxopentanoate + NADPH + H+ (R05068, EC 1.1.1.86). Catalysed by ketol-acid reductoisomerase: MB84_19465.
9. (R)-2,3-Dihydroxy-3-methylpentanoate => (S)-3-Methyl-2-oxopentanoic acid. (R)-2,3-Dihydroxy-3-methylpentanoate <=> (S)-3-Methyl-2-oxopentanoic acid + H2O (R05070, EC 4.2.1.9). Catalysed by dihydroxy-acid dehydratase: MB84_10675, MB84_10680, MB84_20520.
10. (S)-3-Methyl-2-oxopentanoic acid <=> L-Isoleucine. L-Isoleucine + 2-Oxoglutarate <=> (S)-3-Methyl-2-oxopentanoic acid + L-Glutamate (R02199, EC 2.6.1.42). Catalysed by branched-chain amino acid aminotransferase: MB84_07800.

Lysine biosynthesis, succinyl-DAP pathway, aspartate => lysine (module M00016, complete in this genome)
1. L-Aspartate => 4-Phospho-L-aspartate. ATP + L-Aspartate <=> ADP + 4-Phospho-L-aspartate (R00480, EC 2.7.2.4). Catalysed by aspartate kinase: MB84_13950.
2. 4-Phospho-L-aspartate => L-Aspartate 4-semialdehyde. L-Aspartate 4-semialdehyde + Orthophosphate + NADP+ <=> 4-Phospho-L-aspartate + NADPH + H+ (R02291, EC 1.2.1.11). Catalysed by aspartate-semialdehyde dehydrogenase: MB84_13770.
3. L-Aspartate 4-semialdehyde => (2S,4S)-4-Hydroxy-2,3,4,5-tetrahydrodipicolinate. L-Aspartate 4-semialdehyde + Pyruvate <=> (2S,4S)-4-Hydroxy-2,3,4,5-tetrahydrodipicolinate + H2O (R10147, EC 4.3.3.7). Catalysed by 4-hydroxy-tetrahydrodipicolinate synthase: MB84_10280, MB84_11125, MB84_13450, MB84_17465, MB84_17720.
4. (2S,4S)-4-Hydroxy-2,3,4,5-tetrahydrodipicolinate => 2,3,4,5-Tetrahydrodipicolinate. 2,3,4,5-Tetrahydrodipicolinate + NAD+ + H2O <=> (2S,4S)-4-Hydroxy-2,3,4,5-tetrahydrodipicolinate + NADH + H+ (R04198, EC 1.17.1.8). Catalysed by 4-hydroxy-tetrahydrodipicolinate reductase: MB84_01225. Alternatively: 2,3,4,5-Tetrahydrodipicolinate + NADP+ + H2O <=> (2S,4S)-4-Hydroxy-2,3,4,5-tetrahydrodipicolinate + NADPH + H+ (R04199, EC 1.17.1.8). Catalysed by 4-hydroxy-tetrahydrodipicolinate reductase: MB84_01225.
5. 2,3,4,5-Tetrahydrodipicolinate => N-Succinyl-2-L-amino-6-oxoheptanedioate. Succinyl-CoA + 2,3,4,5-Tetrahydrodipicolinate + H2O <=> CoA + N-Succinyl-2-L-amino-6-oxoheptanedioate (R04365, EC 2.3.1.117). Catalysed by 2,3,4,5-tetrahydropyridine-2,6-dicarboxylate N-succinyltransferase: MB84_15375.
6. N-Succinyl-2-L-amino-6-oxoheptanedioate => N-Succinyl-LL-2,6-diaminoheptanedioate. N-Succinyl-LL-2,6-diaminoheptanedioate + 2-Oxoglutarate <=> N-Succinyl-2-L-amino-6-oxoheptanedioate + L-Glutamate (R04475, EC 2.6.1.17). Catalysed by acetylornithine/N-succinyldiaminopimelate aminotransferase: MB84_23930; N-succinyldiaminopimelate aminotransferase: MB84_15380.
7. N-Succinyl-LL-2,6-diaminoheptanedioate => LL-2,6-Diaminoheptanedioate. N-Succinyl-LL-2,6-diaminoheptanedioate + H2O <=> Succinate + LL-2,6-Diaminoheptanedioate (R02734, EC 3.5.1.18). Catalysed by succinyl-diaminopimelate desuccinylase: MB84_15365.
8. LL-2,6-Diaminoheptanedioate <=> meso-2,6-Diaminoheptanedioate (R02735, EC 5.1.1.7). Catalysed by diaminopimelate epimerase: MB84_05580.
9. meso-2,6-Diaminoheptanedioate => L-Lysine. meso-2,6-Diaminoheptanedioate <=> L-Lysine + CO2 (R00451, EC 4.1.1.20). Catalysed by diaminopimelate decarboxylase: MB84_02725.

Histidine biosynthesis, PRPP => histidine (module M00026, complete in this genome)
1. 5-Phospho-alpha-D-ribose 1-diphosphate => 1-(5-Phospho-D-ribosyl)-ATP. 1-(5-Phospho-D-ribosyl)-ATP + Diphosphate <=> ATP + 5-Phospho-alpha-D-ribose 1-diphosphate (R01071, EC 2.4.2.17). Catalysed by ATP phosphoribosyltransferase: MB84_02530; ATP phosphoribosyltransferase regulatory subunit: MB84_14210.
2. 1-(5-Phospho-D-ribosyl)-ATP => Phosphoribosyl-AMP. 1-(5-Phospho-D-ribosyl)-ATP + H2O <=> Phosphoribosyl-AMP + Diphosphate (R04035, EC 3.6.1.31). Catalysed by phosphoribosyl-ATP pyrophosphohydrolase: MB84_02480.
3. Phosphoribosyl-AMP => 5-(5-Phospho-D-ribosylaminoformimino)-1-(5-phosphoribosyl)-imidazole-4-carboxamide. Phosphoribosyl-AMP + H2O <=> 5-(5-Phospho-D-ribosylaminoformimino)-1-(5-phosphoribosyl)-imidazole-4-carboxamide (R04037, EC 3.5.4.19). Catalysed by phosphoribosyl-AMP cyclohydrolase: MB84_02485.
4. 5-(5-Phospho-D-ribosylaminoformimino)-1-(5-phosphoribosyl)-imidazole-4-carboxamide <=> N-(5'-Phospho-D-1'-ribulosylformimino)-5-amino-1-(5''-phospho-D-ribosyl)-4-imidazolecarboxamide (R04640, EC 5.3.1.16). Catalysed by phosphoribosylformimino-5-aminoimidazole carboxamide ribotide isomerase: MB84_02495.
5. N-(5'-Phospho-D-1'-ribulosylformimino)-5-amino-1-(5''-phospho-D-ribosyl)-4-imidazolecarboxamide => D-erythro-1-(Imidazol-4-yl)glycerol 3-phosphate. N-(5'-Phospho-D-1'-ribulosylformimino)-5-amino-1-(5''-phospho-D-ribosyl)-4-imidazolecarboxamide + L-Glutamine <=> D-erythro-1-(Imidazol-4-yl)glycerol 3-phosphate + 1-(5'-Phosphoribosyl)-5-amino-4-imidazolecarboxamide + L-Glutamate (R04558, EC 4.3.2.10). Catalysed by imidazole glycerol-phosphate synthase subunit HisF: MB84_02490; imidazole glycerol-phosphate synthase subunit HisH: MB84_02500.
6. D-erythro-1-(Imidazol-4-yl)glycerol 3-phosphate => 3-(Imidazol-4-yl)-2-oxopropyl phosphate. D-erythro-1-(Imidazol-4-yl)glycerol 3-phosphate <=> 3-(Imidazol-4-yl)-2-oxopropyl phosphate + H2O (R03457, EC 4.2.1.19). Catalysed by imidazoleglycerol-phosphate dehydratase: MB84_02510.
7. 3-(Imidazol-4-yl)-2-oxopropyl phosphate => L-Histidinol phosphate. L-Histidinol phosphate + 2-Oxoglutarate <=> 3-(Imidazol-4-yl)-2-oxopropyl phosphate + L-Glutamate (R03243, EC 2.6.1.9). Catalysed by histidinol-phosphate aminotransferase: MB84_02515, MB84_13835.
8. L-Histidinol phosphate => L-Histidinol. L-Histidinol phosphate + H2O <=> L-Histidinol + Orthophosphate (R03013, EC 3.1.3.15). Catalysed by histidinol-phosphatase: MB84_12075.
9. L-Histidinol => L-Histidinal. L-Histidinol + NAD+ <=> L-Histidinal + NADH + H+ (R03012, EC 1.1.1.23). Catalysed by histidinol dehydrogenase: MB84_02525.
10. L-Histidinal => L-Histidine. L-Histidinal + H2O + NAD+ <=> L-Histidine + NADH + H+ (R01163, EC 1.1.1.23). Catalysed by histidinol dehydrogenase: MB84_02525.

Shikimate pathway, phosphoenolpyruvate + erythrose-4P => chorismate (module M00022, complete in this genome)
1. Phosphoenolpyruvate + D-Erythrose 4-phosphate => 2-Dehydro-3-deoxy-D-arabino-heptonate 7-phosphate. Phosphoenolpyruvate + D-Erythrose 4-phosphate + H2O <=> 2-Dehydro-3-deoxy-D-arabino-heptonate 7-phosphate + Orthophosphate (R01826, EC 2.5.1.54). Catalysed by 3-deoxy-7-phosphoheptulonate synthase: MB84_24505.
2. 2-Dehydro-3-deoxy-D-arabino-heptonate 7-phosphate => 3-Dehydroquinate. 2-Dehydro-3-deoxy-D-arabino-heptonate 7-phosphate <=> 3-Dehydroquinate + Orthophosphate (R03083, EC 4.2.3.4). Catalysed by 3-dehydroquinate synthase: MB84_02675.
3. 3-Dehydroquinate => 3-Dehydroshikimate. 3-Dehydroquinate <=> 3-Dehydroshikimate + H2O (R03084, EC 4.2.1.10). Catalysed by 3-dehydroquinate dehydratase II: MB84_01365, MB84_17755.
4. 3-Dehydroshikimate => Shikimate. Shikimate + NADP+ <=> 3-Dehydroshikimate + NADPH + H+ (R02413, EC 1.1.1.25). Catalysed by shikimate dehydrogenase: MB84_01325.
5. Shikimate => Shikimate 3-phosphate. ATP + Shikimate <=> ADP + Shikimate 3-phosphate (R02412, EC 2.7.1.71). Catalysed by shikimate kinase: MB84_02680.
6. Shikimate 3-phosphate => 5-O-(1-Carboxyvinyl)-3-phosphoshikimate. Phosphoenolpyruvate + Shikimate 3-phosphate <=> Orthophosphate + 5-O-(1-Carboxyvinyl)-3-phosphoshikimate (R03460, EC 2.5.1.19). Catalysed by 3-phosphoshikimate 1-carboxyvinyltransferase: MB84_10775.
7. 5-O-(1-Carboxyvinyl)-3-phosphoshikimate => Chorismate. 5-O-(1-Carboxyvinyl)-3-phosphoshikimate <=> Chorismate + Orthophosphate (R01714, EC 4.2.3.5). Catalysed by chorismate synthase: MB84_19310.

Tryptophan biosynthesis, chorismate => tryptophan (module M00023, complete in this genome)
1. Chorismate => Anthranilate. Chorismate + Ammonia <=> Anthranilate + Pyruvate + H2O (R00985, EC 4.1.3.27). Catalysed by anthranilate synthase component I: MB84_01825; anthranilate synthase component II: MB84_01875. Alternatively: Chorismate + L-Glutamine <=> Anthranilate + Pyruvate + L-Glutamate (R00986, EC 4.1.3.27). Catalysed by anthranilate synthase component I: MB84_01825; anthranilate synthase component II: MB84_01875.
2. Anthranilate => N-(5-Phospho-D-ribosyl)anthranilate. N-(5-Phospho-D-ribosyl)anthranilate + Diphosphate <=> Anthranilate + 5-Phospho-alpha-D-ribose 1-diphosphate (R01073, EC 2.4.2.18). Catalysed by anthranilate phosphoribosyltransferase: MB84_01880.
3. N-(5-Phospho-D-ribosyl)anthranilate <=> 1-(2-Carboxyphenylamino)-1-deoxy-D-ribulose 5-phosphate (R03509, EC 5.3.1.24). Catalysed by phosphoribosylanthranilate isomerase: MB84_13785.
4. 1-(2-Carboxyphenylamino)-1-deoxy-D-ribulose 5-phosphate => Indoleglycerol phosphate. 1-(2-Carboxyphenylamino)-1-deoxy-D-ribulose 5-phosphate <=> Indoleglycerol phosphate + CO2 + H2O (R03508, EC 4.1.1.48). Catalysed by indole-3-glycerol phosphate synthase: trpC (MB84_01885).
5. Indoleglycerol phosphate => L-Tryptophan. L-Serine + Indoleglycerol phosphate <=> L-Tryptophan + D-Glyceraldehyde 3-phosphate + H2O (R02722, EC 4.2.1.20). Catalysed by tryptophan synthase alpha chain: MB84_13800; tryptophan synthase beta chain: MB84_13790.

Ornithine biosynthesis, glutamate => ornithine (module M00028, complete in this genome)
1. L-Glutamate => N-Acetyl-L-glutamate. Acetyl-CoA + L-Glutamate <=> CoA + N-Acetyl-L-glutamate (R00259, EC 2.3.1.1). Catalysed by glutamate N-acetyltransferase / amino-acid N-acetyltransferase: MB84_01555; amino-acid N-acetyltransferase: MB84_14860.
2. N-Acetyl-L-glutamate => N-Acetyl-L-glutamate 5-phosphate. ATP + N-Acetyl-L-glutamate <=> ADP + N-Acetyl-L-glutamate 5-phosphate (R02649, EC 2.7.2.8). Catalysed by acetylglutamate kinase: MB84_05660.
3. N-Acetyl-L-glutamate 5-phosphate => N-Acetyl-L-glutamate 5-semialdehyde. N-Acetyl-L-glutamate 5-semialdehyde + Orthophosphate + NADP+ <=> N-Acetyl-L-glutamate 5-phosphate + NADPH + H+ (R03443, EC 1.2.1.38). Catalysed by N-acetyl-gamma-glutamyl-phosphate reductase: MB84_08935, MB84_11515.
4. N-Acetyl-L-glutamate 5-semialdehyde => N-Acetylornithine. N-Acetylornithine + 2-Oxoglutarate <=> N-Acetyl-L-glutamate 5-semialdehyde + L-Glutamate (R02283, EC 2.6.1.11). Catalysed by acetylornithine/N-succinyldiaminopimelate aminotransferase: MB84_23930.
5. N-Acetylornithine => L-Ornithine. N-Acetylornithine + H2O <=> Acetate + L-Ornithine (R00669, EC 3.5.1.16). Catalysed by acetylornithine deacetylase: MB84_11245, MB84_18715. Alternatively: N-Acetylornithine + L-Glutamate <=> L-Ornithine + N-Acetyl-L-glutamate (R02282, EC 2.3.1.35). Catalysed by glutamate N-acetyltransferase / amino-acid N-acetyltransferase: MB84_01555.

Glycolysis, core module involving three-carbon compounds (module M00002, complete in this genome)
1. Glycerone phosphate <=> D-Glyceraldehyde 3-phosphate. D-Glyceraldehyde 3-phosphate <=> Glycerone phosphate (R01015, EC 5.3.1.1). Catalysed by triosephosphate isomerase (TIM): MB84_13500.
2. D-Glyceraldehyde 3-phosphate <=> 3-Phospho-D-glyceroyl phosphate. D-Glyceraldehyde 3-phosphate + Orthophosphate + NAD+ <=> 3-Phospho-D-glyceroyl phosphate + NADH + H+ (R01061, EC 1.2.1.12). Catalysed by glyceraldehyde 3-phosphate dehydrogenase (phosphorylating): MB84_01245.
3. 3-Phospho-D-glyceroyl phosphate <=> 3-Phospho-D-glycerate. ATP + 3-Phospho-D-glycerate <=> ADP + 3-Phospho-D-glyceroyl phosphate (R01512, EC 2.7.2.3). Catalysed by phosphoglycerate kinase: MB84_22870.
4. 3-Phospho-D-glycerate <=> 2-Phospho-D-glycerate. 2-Phospho-D-glycerate <=> 3-Phospho-D-glycerate (R01518, EC 5.4.2.11). Catalysed by 2,3-bisphosphoglycerate-dependent phosphoglycerate mutase: gpmA (MB84_07085); 2,3-bisphosphoglycerate-dependent phosphoglycerate mutase: MB84_08980.
5. 2-Phospho-D-glycerate <=> Phosphoenolpyruvate. 2-Phospho-D-glycerate <=> Phosphoenolpyruvate + H2O (R00658, EC 4.2.1.11). Catalysed by enolase 1/2/3: MB84_13390.
6. Phosphoenolpyruvate => Pyruvate. ATP + Pyruvate <=> ADP + Phosphoenolpyruvate (R00200, EC 2.7.1.40). Catalysed by pyruvate kinase: MB84_22865.

Threonine biosynthesis, aspartate => homoserine => threonine (module M00018, complete in this genome)
1. L-Aspartate => 4-Phospho-L-aspartate. Reaction R00480 (MB84_13950), as in step 1 of module M00016.
2. 4-Phospho-L-aspartate => L-Aspartate 4-semialdehyde. Reaction R02291 (MB84_13770), as in step 2 of module M00016.
3. L-Aspartate 4-semialdehyde => L-Homoserine. L-Homoserine + NAD+ <=> L-Aspartate 4-semialdehyde + NADH + H+ (R01773, EC 1.1.1.3). Catalysed by homoserine dehydrogenase: MB84_15190. Alternatively: L-Homoserine + NADP+ <=> L-Aspartate 4-semialdehyde + NADPH + H+ (R01775, EC 1.1.1.3). Catalysed by homoserine dehydrogenase: MB84_15190.
4. L-Homoserine => O-Phospho-L-homoserine. ATP + L-Homoserine <=> ADP + O-Phospho-L-homoserine (R01771, EC 2.7.1.39). Catalysed by homoserine kinase type II: MB84_20910.
5. O-Phospho-L-homoserine => L-Threonine. O-Phospho-L-homoserine + H2O <=> L-Threonine + Orthophosphate (R01466, EC 4.2.3.1). Catalysed by threonine synthase: MB84_15195, MB84_25820, MB84_30935.

Pentose phosphate pathway, non-oxidative phase, fructose-6P => ribose-5P (module M00007, complete in this genome)
1. D-Fructose 6-phosphate + D-Glyceraldehyde 3-phosphate <=> D-Erythrose 4-phosphate + D-Xylulose 5-phosphate (R01067, EC 2.2.1.1). Catalysed by transketolase: MB84_01250.
2. D-Erythrose 4-phosphate + D-Fructose 6-phosphate <=> Sedoheptulose 7-phosphate + D-Glyceraldehyde 3-phosphate. Sedoheptulose 7-phosphate + D-Glyceraldehyde 3-phosphate <=> D-Erythrose 4-phosphate + D-Fructose 6-phosphate (R08575, EC 2.2.1.2). Catalysed by transaldolase: MB84_14830.
3. Sedoheptulose 7-phosphate + D-Glyceraldehyde 3-phosphate <=> D-Ribose 5-phosphate + D-Xylulose 5-phosphate (R01641, EC 2.2.1.1). Catalysed by transketolase: MB84_01250.
4. D-Xylulose 5-phosphate <=> D-Ribulose 5-phosphate. D-Ribulose 5-phosphate <=> D-Xylulose 5-phosphate (R01529, EC 5.1.3.1). Catalysed by ribulose-phosphate 3-epimerase: MB84_01815.
5. D-Ribulose 5-phosphate <=> D-Ribose 5-phosphate. D-Ribose 5-phosphate <=> D-Ribulose 5-phosphate (R01056, EC 5.3.1.6). Catalysed by ribose 5-phosphate isomerase A: MB84_14835.

Serine biosynthesis, glycerate-3P => serine (module M00020, complete in this genome)
1. 3-Phospho-D-glycerate <=> 3-Phosphonooxypyruvate. 3-Phospho-D-glycerate + NAD+ <=> 3-Phosphonooxypyruvate + NADH + H+ (R01513, EC 1.1.1.95). Catalysed by D-3-phosphoglycerate dehydrogenase / 2-oxoglutarate reductase: MB84_05160.
2. 3-Phosphonooxypyruvate <=> O-Phospho-L-serine. O-Phospho-L-serine + 2-Oxoglutarate <=> 3-Phosphonooxypyruvate + L-Glutamate (R04173, EC 2.6.1.52). Catalysed by phosphoserine aminotransferase: MB84_10760.
3. O-Phospho-L-serine => L-Serine. O-Phospho-L-serine + H2O <=> L-Serine + Orthophosphate (R00582, EC 3.1.3.3). Catalysed by phosphoserine phosphatase: MB84_18760.

Phenylalanine biosynthesis, chorismate => phenylpyruvate => phenylalanine (module M00024, complete in this genome)
1. Chorismate <=> Prephenate (R01715, EC 5.4.99.5). Catalysed by chorismate mutase: MB84_11045; chorismate mutase / prephenate dehydratase: MB84_10765.
2. Prephenate => Phenylpyruvate. Prephenate <=> Phenylpyruvate + H2O + CO2 (R01373, EC 4.2.1.51, 4.2.1.91). Catalysed by cyclohexadienyl dehydratase: MB84_03735; chorismate mutase / prephenate dehydratase: MB84_10765.
3. Phenylpyruvate => L-Phenylalanine. L-Phenylalanine + 2-Oxoglutarate <=> Phenylpyruvate + L-Glutamate (R00694, EC 2.6.1.57, 2.6.1.9). Catalysed by histidinol-phosphate aminotransferase: MB84_02515, MB84_13835; aromatic-amino-acid transaminase: MB84_03000, MB84_08260, MB84_13230.

Tyrosine biosynthesis, chorismate => HPP => tyrosine (module M00025, complete in this genome)
1. Chorismate => Prephenate. Reaction R01715 (MB84_11045, MB84_10765), as in step 1 of module M00024.
2. Prephenate => 3-(4-Hydroxyphenyl)pyruvate. Prephenate + NAD+ <=> 3-(4-Hydroxyphenyl)pyruvate + CO2 + NADH + H+ (R01728, EC 1.3.1.12). Catalysed by prephenate dehydrogenase: MB84_10770.
3. 3-(4-Hydroxyphenyl)pyruvate => L-Tyrosine. L-Tyrosine + 2-Oxoglutarate <=> 3-(4-Hydroxyphenyl)pyruvate + L-Glutamate (R00734, EC 2.6.1.57, 2.6.1.9). Catalysed by histidinol-phosphate aminotransferase: MB84_02515, MB84_13835; aromatic-amino-acid transaminase: MB84_03000, MB84_08260, MB84_13230.

Citrate cycle, first carbon oxidation, oxaloacetate => 2-oxoglutarate (module M00010, complete in this genome)
1. Oxaloacetate + Acetyl-CoA => Citrate. Citrate + CoA <=> Acetyl-CoA + H2O + Oxaloacetate (R00351, EC 2.3.3.1, 2.3.3.5). Catalysed by citrate synthase: MB84_13745, MB84_16350; 2-methylcitrate synthase: MB84_20460.
2. Citrate => Isocitrate. Citrate <=> cis-Aconitate + H2O (R01325, EC 4.2.1.3). Catalysed by aconitate hydratase: MB84_13700; aconitate hydratase 2 / 2-methylisocitrate dehydratase: MB84_19885. Then: Isocitrate <=> cis-Aconitate + H2O (R01900, EC 4.2.1.3). Catalysed by aconitate hydratase: MB84_13700; aconitate hydratase 2 / 2-methylisocitrate dehydratase: MB84_19885. Alternatively: Citrate <=> Isocitrate (R01324, EC 4.2.1.3). Catalysed by aconitate hydratase: MB84_13700; aconitate hydratase 2 / 2-methylisocitrate dehydratase: MB84_19885.
3. Isocitrate => 2-Oxoglutarate. Isocitrate + NADP+ <=> Oxalosuccinate + NADPH + H+ (R01899, EC 1.1.1.42). Catalysed by isocitrate dehydrogenase: MB84_21455, MB84_24130. Then: Oxalosuccinate <=> 2-Oxoglutarate + CO2 (R00268, EC 1.1.1.42). Catalysed by isocitrate dehydrogenase: MB84_21455, MB84_24130. Alternatively: Isocitrate + NADP+ <=> 2-Oxoglutarate + CO2 + NADPH + H+ (R00267, EC 1.1.1.42). Catalysed by isocitrate dehydrogenase: MB84_21455, MB84_24130.

Proline biosynthesis, glutamate => proline (module M00015, complete in this genome)
1. L-Glutamate => L-Glutamyl 5-phosphate. ATP + L-Glutamate <=> ADP + L-Glutamyl 5-phosphate (R00239, EC 2.7.2.11). Catalysed by glutamate 5-kinase: MB84_01475.
2. L-Glutamyl 5-phosphate => L-Glutamate 5-semialdehyde. L-Glutamate 5-semialdehyde + Orthophosphate + NADP+ <=> L-Glutamyl 5-phosphate + NADPH + H+ (R03313, EC 1.2.1.41). Catalysed by glutamate-5-semialdehyde dehydrogenase: MB84_01205.
3. L-Glutamate 5-semialdehyde => (S)-1-Pyrroline-5-carboxylate. L-Glutamate 5-semialdehyde <=> (S)-1-Pyrroline-5-carboxylate + H2O (R03314). Non-enzymatic.
4. (S)-1-Pyrroline-5-carboxylate => L-Proline. L-Proline + NADP+ <=> (S)-1-Pyrroline-5-carboxylate + NADPH + H+ (R01251, EC 1.5.1.2). Catalysed by pyrroline-5-carboxylate reductase: MB84_24555.

Arginine biosynthesis, ornithine => arginine (module M00844, complete in this genome)
1. Carbamoyl phosphate + L-Ornithine => L-Citrulline. Carbamoyl phosphate + L-Ornithine <=> Orthophosphate + L-Citrulline (R01398, EC 2.1.3.3). Catalysed by ornithine carbamoyltransferase: MB84_24230.
2. L-Citrulline + L-Aspartate => N-(L-Arginino)succinate. ATP + L-Citrulline + L-Aspartate <=> AMP + Diphosphate + N-(L-Arginino)succinate (R01954, EC 6.3.4.5). Catalysed by argininosuccinate synthase: MB84_06290.
3. N-(L-Arginino)succinate => L-Arginine + Fumarate. N-(L-Arginino)succinate <=> Fumarate + L-Arginine (R01086, EC 4.3.2.1). Catalysed by argininosuccinate lyase: MB84_11040.

Methionine biosynthesis, aspartate => homoserine => methionine (module M00017, partly present)
1. L-Aspartate => 4-Phospho-L-aspartate. Reaction R00480 (MB84_13950), as in step 1 of module M00016.
2. 4-Phospho-L-aspartate => L-Aspartate 4-semialdehyde. Reaction R02291 (MB84_13770), as in step 2 of module M00016.
3. L-Aspartate 4-semialdehyde => L-Homoserine. Reaction R01773 (MB84_15190), as in step 3 of module M00018. Alternatively: Reaction R01775 (MB84_15190), as in step 3 of module M00018.
4. L-Homoserine => O-Succinyl-L-homoserine. Succinyl-CoA + L-Homoserine <=> CoA + O-Succinyl-L-homoserine (R01777, EC 2.3.1.46). Catalysed by homoserine O-acetyltransferase/O-succinyltransferase: MB84_05790.
5. O-Succinyl-L-homoserine => L-Cystathionine. Reaction R03260. No gene is listed for this step.
6. From the product of step 3: L-Homoserine => O-Phospho-L-homoserine. Reaction R01771 (MB84_20910), as in step 4 of module M00018.
7. O-Phospho-L-homoserine => L-Cystathionine. Reaction R13363. No gene is listed for this step.
8. L-Cystathionine => L-Homocysteine. L-Cystathionine + H2O <=> L-Homocysteine + Ammonia + Pyruvate (R01286, EC 4.4.1.13). Catalysed by cysteine-S-conjugate beta-lyase: MB84_18765.
9. L-Homocysteine => L-Methionine. 5-Methyltetrahydrofolate + L-Homocysteine <=> Tetrahydrofolate + L-Methionine (R00946, EC 2.1.1.13). Catalysed by 5-methyltetrahydrofolate--homocysteine methyltransferase: MB84_06750, MB84_06755. Alternatively: 5-Methyltetrahydropteroyltri-L-glutamate + L-Homocysteine <=> Tetrahydropteroyltri-L-glutamate + L-Methionine (R04405, EC 2.1.1.14). Catalysed by 5-methyltetrahydropteroyltriglutamate--homocysteine methyltransferase: MB84_08675.

Arginine biosynthesis, glutamate => acetylcitrulline => arginine (module M00845, partly present)
1. L-Glutamate => N-Acetyl-L-glutamate. Reaction R00259 (MB84_01555, MB84_14860), as in step 1 of module M00028.
2. N-Acetyl-L-glutamate => N-Acetyl-L-glutamate 5-phosphate. Reaction R02649 (MB84_05660), as in step 2 of module M00028.
3. N-Acetyl-L-glutamate 5-phosphate => N-Acetyl-L-glutamate 5-semialdehyde. Reaction R03443 (MB84_08935, MB84_11515), as in step 3 of module M00028.
4. N-Acetyl-L-glutamate 5-semialdehyde => N-Acetylornithine. Reaction R02283 (MB84_23930), as in step 4 of module M00028.
5. N-Acetylornithine + Carbamoyl phosphate => N-Acetyl-L-citrulline. Carbamoyl phosphate + N-Acetylornithine <=> Orthophosphate + N-Acetyl-L-citrulline (R07245, EC 2.1.3.9). Catalysed by N-acetylornithine carbamoyltransferase: MB84_07165.
6. N-Acetyl-L-citrulline => L-Citrulline. N-Acetyl-L-citrulline + H2O <=> Acetate + L-Citrulline (R09107, EC 3.5.1.16). Catalysed by acetylornithine deacetylase: MB84_11245, MB84_18715.
7. L-Citrulline + L-Aspartate => N-(L-Arginino)succinate. Reaction R01954 (MB84_06290), as in step 2 of module M00844.
8. N-(L-Arginino)succinate => L-Arginine + Fumarate. Reaction R01086 (MB84_11040), as in step 3 of module M00844.

Isoleucine biosynthesis, pyruvate => 2-oxobutanoate (module M00535, partly present)
1. Pyruvate => (R)-2-Methylmalate. Reaction R07399. No gene is listed for this step.
2. (R)-2-Methylmalate => 2-Methylmaleate. (R)-2-Methylmalate <=> 2-Methylmaleate + H2O (R03896, EC 4.2.1.35). Catalysed by 3-isopropylmalate/(R)-2-methylmalate dehydratase large subunit: MB84_06135, MB84_13750, MB84_21705, MB84_23865, MB84_26315; 3-isopropylmalate/(R)-2-methylmalate dehydratase small subunit: MB84_06130, MB84_13760, MB84_23870.
3. 2-Methylmaleate => D-erythro-3-Methylmalate. 2-Methylmaleate + H2O <=> D-erythro-3-Methylmalate (R03898, EC 4.2.1.35). Catalysed by 3-isopropylmalate/(R)-2-methylmalate dehydratase large subunit: MB84_06135, MB84_13750, MB84_21705, MB84_23865, MB84_26315; 3-isopropylmalate/(R)-2-methylmalate dehydratase small subunit: MB84_06130, MB84_13760, MB84_23870.
4. D-erythro-3-Methylmalate => 2-Oxobutanoate. 2-Oxobutanoate + CO2 + NADH + H+ <=> D-erythro-3-Methylmalate + NAD+ (R00994, EC 1.1.1.85). Catalysed by 3-isopropylmalate dehydrogenase: MB84_13765.

Further reactions
  L-Threonine => 2-Oxobutanoate. L-Threonine <=> 2-Oxobutanoate + Ammonia (R00996, EC 4.3.1.19). Catalysed by threonine dehydratase: MB84_08735, MB84_18730.
  L-Methionine => S-Adenosyl-L-methionine. Orthophosphate + Diphosphate + S-Adenosyl-L-methionine <=> ATP + L-Methionine + H2O (R00177, EC 2.5.1.6). Catalysed by S-adenosylmethionine synthetase: MB84_05570.
  S-Adenosyl-L-homocysteine => S-Ribosyl-L-homocysteine. S-Adenosyl-L-homocysteine + H2O <=> S-Ribosyl-L-homocysteine + Adenine (R00194, EC 3.2.2.9). Catalysed by adenosylhomocysteine nucleosidase: MB84_09045.
  L-Cystathionine => L-Cysteine. L-Cystathionine + H2O <=> L-Cysteine + Ammonia + 2-Oxobutanoate (R01001, EC 4.4.1.1). Catalysed by cystathionine gamma-lyase: MB84_08945.
  D-Fructose 1,6-bisphosphate <=> D-Glyceraldehyde 3-phosphate. D-Fructose 1,6-bisphosphate <=> Glycerone phosphate + D-Glyceraldehyde 3-phosphate (R01068, EC 4.1.2.13). Catalysed by fructose-bisphosphate aldolase, class II: MB84_22860.
  Prephenate => L-Arogenate. Oxaloacetate + L-Arogenate <=> L-Aspartate + Prephenate (R01731, EC 2.6.1.57). Catalysed by aromatic-amino-acid transaminase: MB84_03000, MB84_08260, MB84_13230.
  L-Arogenate => L-Phenylalanine. L-Arogenate <=> L-Phenylalanine + H2O + CO2 (R00691, EC 4.2.1.51, 4.2.1.91). Catalysed by cyclohexadienyl dehydratase: MB84_03735; chorismate mutase / prephenate dehydratase: MB84_10765.
  L-Serine => O-Acetyl-L-serine. L-Serine + Acetyl-CoA <=> O-Acetyl-L-serine + CoA (R00586, EC 2.3.1.30). Catalysed by serine O-acetyltransferase: MB84_13905, MB84_17120.
  D-Ribose 5-phosphate => 5-Phospho-alpha-D-ribose 1-diphosphate. ATP + D-Ribose 5-phosphate <=> AMP + 5-Phospho-alpha-D-ribose 1-diphosphate (R01049, EC 2.7.6.1). Catalysed by ribose-phosphate pyrophosphokinase: MB84_07360.
  3-Methyl-2-oxobutanoic acid => alpha-Isopropylmalate. alpha-Isopropylmalate + CoA <=> Acetyl-CoA + 3-Methyl-2-oxobutanoic acid + H2O (R01213, EC 2.3.3.13). Catalysed by 2-isopropylmalate synthase: MB84_08280, MB84_19445.
  alpha-Isopropylmalate => (2R,3S)-3-Isopropylmalate. (2R,3S)-3-Isopropylmalate <=> alpha-Isopropylmalate (R10170, EC 4.2.1.33). Catalysed by 3-isopropylmalate/(R)-2-methylmalate dehydratase large subunit: MB84_06135, MB84_13750, MB84_21705, MB84_23865, MB84_26315; 3-isopropylmalate/(R)-2-methylmalate dehydratase small subunit: MB84_06130, MB84_13760, MB84_23870.
  (2R,3S)-3-Isopropylmalate => 4-Methyl-2-oxopentanoate. (2R,3S)-3-Isopropylmalate + NAD+ <=> 4-Methyl-2-oxopentanoate + CO2 + NADH + H+ (R10052, EC 1.1.1.85). Catalysed by 3-isopropylmalate dehydrogenase: MB84_13765.
  L-Aspartate => L-Alanine. L-Aspartate <=> L-Alanine + CO2 (R00397, EC 4.1.1.12). Catalysed by aspartate 4-decarboxylase: MB84_12100.
  L-Aspartate => L-Asparagine. ATP + L-Aspartate + L-Glutamine + H2O <=> AMP + Diphosphate + L-Asparagine + L-Glutamate (R00578, EC 6.3.5.4). Catalysed by asparagine synthase (glutamine-hydrolysing): MB84_21410.
  L-Glutamate => L-Glutamine. ATP + L-Glutamate + Ammonia <=> ADP + Orthophosphate + L-Glutamine (R00253, EC 6.3.1.2). Catalysed by glutamine synthetase: MB84_14655.
  L-Glutamine => L-Glutamate. 2 L-Glutamate + NADP+ <=> L-Glutamine + 2-Oxoglutarate + NADPH + H+ (R00114, EC 1.4.1.13). Catalysed by glutamate synthase (NADPH) large chain: MB84_02645; glutamate synthase (NADPH) small chain: gltD (MB84_02640).
  L-Threonine <=> Glycine. L-Threonine <=> Glycine + Acetaldehyde (R00751, EC 4.1.2.48). Catalysed by threonine aldolase: MB84_12385, MB84_20950.
  Glycine <=> L-Serine. 5,10-Methylenetetrahydrofolate + Glycine + H2O <=> Tetrahydrofolate + L-Serine (R00945, EC 2.1.2.1). Catalysed by glycine hydroxymethyltransferase: glyA (MB84_21935).
  L-Serine => Pyruvate. L-Serine <=> Pyruvate + Ammonia (R00220, EC 4.3.1.17, 4.3.1.19). Catalysed by L-serine dehydratase: MB84_03780; threonine dehydratase: MB84_08735, MB84_18730.
  2-Oxoglutarate <=> L-Glutamate. L-Alanine + 2-Oxoglutarate <=> Pyruvate + L-Glutamate (R00258, EC 2.6.1.2). Catalysed by alanine-synthesizing transaminase: MB84_15185.
  (S)-1-Pyrroline-5-carboxylate => L-Proline. L-Proline + NAD+ <=> (S)-1-Pyrroline-5-carboxylate + NADH + H+ (R01248, EC 1.5.1.2). Catalysed by pyrroline-5-carboxylate reductase: MB84_24555.
  L-Phenylalanine => L-Tyrosine. Tetrahydrobiopterin + L-Phenylalanine + Oxygen <=> Dihydrobiopterin + L-Tyrosine + H2O (R01795, EC 1.14.16.1). Catalysed by phenylalanine-4-hydroxylase: MB84_04525.
  O-Acetyl-L-serine => S-Sulfo-L-cysteine. O-Acetyl-L-serine + Thiosulfate <=> S-Sulfo-L-cysteine + Acetate (R03132, EC 2.5.1.144). Catalysed by S-sulfo-L-cysteine synthase (O-acetyl-L-serine-dependent): MB84_10830.
  L-Histidinol => L-Histidine. L-Histidinol + 2 NAD+ + H2O <=> L-Histidine + 2 NADH + 2 H+ (R01158, EC 1.1.1.23). Catalysed by histidinol dehydrogenase: MB84_02525.
  L-Leucine <=> 4-Methyl-2-oxopentanoate. L-Leucine + 2-Oxoglutarate <=> 4-Methyl-2-oxopentanoate + L-Glutamate (R01090, EC 2.6.1.42). Catalysed by branched-chain amino acid aminotransferase: MB84_07800.

Modules complete in this genome
  Valine/isoleucine biosynthesis, pyruvate => valine / 2-oxobutanoate => isoleucine (M00019)
  Serine biosynthesis, glycerate-3P => serine (M00020)
  Shikimate pathway, phosphoenolpyruvate + erythrose-4P => chorismate (M00022)
  Tryptophan biosynthesis, chorismate => tryptophan (M00023)
  Phenylalanine biosynthesis, chorismate => phenylpyruvate => phenylalanine (M00024)
  Tyrosine biosynthesis, chorismate => HPP => tyrosine (M00025)
  Histidine biosynthesis, PRPP => histidine (M00026)
  Ornithine biosynthesis, glutamate => ornithine (M00028)
  Citrate cycle, first carbon oxidation, oxaloacetate => 2-oxoglutarate (M00010)
  Glycolysis, core module involving three-carbon compounds (M00002)
  PRPP biosynthesis, ribose-5P => PRPP (M00005)
  Pentose phosphate pathway, non-oxidative phase, fructose-6P => ribose-5P (M00007)
  Proline biosynthesis, glutamate => proline (M00015)
  Lysine biosynthesis, succinyl-DAP pathway, aspartate => lysine (M00016)
  Threonine biosynthesis, aspartate => homoserine => threonine (M00018)
  Isoleucine biosynthesis, threonine => 2-oxobutanoate => isoleucine (M00570)
  Leucine biosynthesis, 2-oxoisovalerate => 2-oxoisocaproate (M00432)
  Arginine biosynthesis, ornithine => arginine (M00844)
